One subsystem of Escherichia_50 (cgj-tang/MAMBO_MCMC_run), a genome-scale metabolic model of an organism or community that the file does not name: 211 reactions and 313 genes (part 2 of 2).
The model file names no subsystems; reactions are grouped by the subsystem or pathway that their identifiers have in BiGG, VMH, KEGG or MetaCyc, so a group may be only a fragment of its pathway.

102. Octadecanoate transport via proton symport
   H+ [extracellular_0] + ocdca [extracellular_0] <=> H+ [cytosol_0] + ocdca [cytosol_0]
   Genes: kb|g.3211.peg.757

103. L-Glutamine-ABC transport, EC 3.6.3.21, 7.4.2.1
   H2O [cytosol_0] + ATP [cytosol_0] + L-Glutamine [extracellular_0] => ADP [cytosol_0] + Phosphate [cytosol_0] + L-Glutamine [cytosol_0] + H+ [cytosol_0]
   Genes: (kb|g.3211.peg.2520) and unknown genes

104. Betaine-ABC transport, EC 3.A.1.12.-
   H2O [cytosol_0] + ATP [cytosol_0] + BET [extracellular_0] => ADP [cytosol_0] + Phosphate [cytosol_0] + H+ [cytosol_0] + BET [cytosol_0]
   Genes: (kb|g.3211.peg.2999) or (kb|g.3211.peg.2126)

105. L-Leucine-ABC transport, EC 3.6.3.22
   H2O [cytosol_0] + ATP [cytosol_0] + L-Leucine [extracellular_0] => ADP [cytosol_0] + Phosphate [cytosol_0] + H+ [cytosol_0] + L-Leucine [cytosol_0]
   Genes: (kb|g.3211.peg.290) or (kb|g.3211.peg.901) or (kb|g.3211.peg.138) or (kb|g.3211.peg.454) or (kb|g.3211.peg.27) or (kb|g.3211.peg.772)

106. Branched chain amino acid:H+ symporter (Leucine)
   H+ [extracellular_0] + L-Leucine [extracellular_0] <=> H+ [cytosol_0] + L-Leucine [cytosol_0]
   Genes: kb|g.3211.peg.1121

107. Hypoxanthine ion-coupled transport
   H+ [extracellular_0] + HYXN [extracellular_0] <=> H+ [cytosol_0] + HYXN [cytosol_0]
   Genes: (kb|g.3211.peg.3845) or (kb|g.3211.peg.3297)

108. D-galactose transport in via proton symport
   H+ [extracellular_0] + Galactose [extracellular_0] <=> H+ [cytosol_0] + Galactose [cytosol_0]
   Genes: (kb|g.3211.peg.2330) or (kb|g.3211.peg.2181)

109. SERt2, EC 2.A.42.-.-
   L-Serine [extracellular_0] + H+ [extracellular_0] <=> L-Serine [cytosol_0] + H+ [cytosol_0]
   Genes: (kb|g.3211.peg.3557) or ((kb|g.3211.peg.2363) or (kb|g.3211.peg.3154) or (kb|g.3211.peg.3735) or (kb|g.3211.peg.2142) or (kb|g.3211.peg.1970))

110. Glycolate transport via proton symport
   H+ [extracellular_0] + Glycolate [extracellular_0] <=> H+ [cytosol_0] + Glycolate [cytosol_0]
   Genes: (kb|g.3211.peg.4951) or (kb|g.3211.peg.4515)

111. Potassium ABC transporter, EC 3.6.3.10, 3.6.3.12, 7.2.2.d
   H2O [cytosol_0] + ATP [cytosol_0] + K+ [extracellular_0] => ADP [cytosol_0] + Phosphate [cytosol_0] + H+ [cytosol_0] + K+ [cytosol_0]
   Genes: (kb|g.3211.peg.3523) or (kb|g.3211.peg.3426) or (kb|g.3211.peg.3855)

112. Fe(III)dicitrate-ABC transport, EC 3.6.3.34, 7.2.2.r
   H2O [cytosol_0] + ATP [cytosol_0] + Fe(III)dicitrate [extracellular_0] => ADP [cytosol_0] + Phosphate [cytosol_0] + H+ [cytosol_0] + Fe(III)dicitrate [cytosol_0]
   Genes: (kb|g.3211.peg.4572) and (kb|g.3211.peg.4318)

113. Pantothenate sodium symporter
   PAN [extracellular_0] + Na+ [extracellular_0] <=> PAN [cytosol_0] + Na+ [cytosol_0]
   Genes: kb|g.3211.peg.3639

114. iron (II) transport via ABC system
   H2O [cytosol_0] + ATP [cytosol_0] + Fe2+ [extracellular_0] => ADP [cytosol_0] + Phosphate [cytosol_0] + H+ [cytosol_0] + Fe2+ [cytosol_0]
   Genes: kb|g.3211.peg.373

115. 3-phenylpropionate transport via proton symport, reversible
   H+ [extracellular_0] + Phenylpropanoate [extracellular_0] <=> H+ [cytosol_0] + Phenylpropanoate [cytosol_0]
   Genes: kb|g.3211.peg.989

116. deoxyguanosine transport in via proton symport
   H+ [extracellular_0] + Deoxyguanosine [extracellular_0] <=> H+ [cytosol_0] + Deoxyguanosine [cytosol_0]
   Genes: (kb|g.3211.peg.1894) or (kb|g.3211.peg.2515)

117. Isethionate transport via ABC system
   H2O [cytosol_0] + ATP [cytosol_0] + Isethionate [extracellular_0] => ADP [cytosol_0] + Phosphate [cytosol_0] + H+ [cytosol_0] + Isethionate [cytosol_0]
   Genes: (kb|g.3211.peg.130) and (kb|g.3211.peg.890) and (kb|g.3211.peg.519)

118. 2-oxoglutarate transport in via proton symport, EC 2.A.1.6.-
   2-Oxoglutarate [extracellular_0] + H+ [extracellular_0] <=> 2-Oxoglutarate [cytosol_0] + H+ [cytosol_0]
   Genes: (kb|g.3211.peg.4377) or (kb|g.3211.peg.802)

119. chlorideion transport out via diffusion
   Cl- [extracellular_0] <=> Cl- [cytosol_0]
   Genes: kb|g.3211.peg.1681

120. Dipeptide transport via ABC system (gly-glu)
   H2O [cytosol_0] + ATP [cytosol_0] + gly-glu-L [extracellular_0] => ADP [cytosol_0] + Phosphate [cytosol_0] + H+ [cytosol_0] + gly-glu-L [cytosol_0]
   Genes: ((kb|g.3211.peg.1612) or (kb|g.3211.peg.3225) or (kb|g.3211.peg.2785)) or (kb|g.3211.peg.3238) or ((kb|g.3211.peg.319) or (kb|g.3211.peg.1270) or (kb|g.3211.peg.3787) or (kb|g.3211.peg.5251)) or (kb|g.3211.peg.3348) or ((kb|g.3211.peg.1132) or (kb|g.3211.peg.3724))

121. manganese transport in via proton symport, EC 2.A.55.-.-
   Mn2+ [extracellular_0] + H+ [extracellular_0] => Mn2+ [cytosol_0] + H+ [cytosol_0]
   Genes: kb|g.3211.peg.1498

122. formate transport in via proton symport
   Formate [extracellular_0] + H+ [extracellular_0] <=> Formate [cytosol_0] + H+ [cytosol_0]
   Genes: (kb|g.3211.peg.1048) or (kb|g.3211.peg.1770)

123. formate dehydrogenase (quinone-8: 2 protons), EC 1.2.2.1
   Formate [cytosol_0] + 3 H+ [cytosol_0] + Ubiquinone-8 [cytosol_0] => CO2 [cytosol_0] + 2 H+ [extracellular_0] + Ubiquinol-8 [cytosol_0]
   Genes: ((kb|g.3211.peg.1801) or (kb|g.3211.peg.1634)) and (kb|g.3211.peg.3853) and unknown gene and (kb|g.3211.peg.5341) and ((kb|g.3211.peg.1926) or (kb|g.3211.peg.5304)) and (kb|g.3211.peg.5335) and (kb|g.3211.peg.1786)

124. glucuronate transport in via proton symport, EC 2.A.1.14.-
   H+ [extracellular_0] + Glucuronate [extracellular_0] <=> H+ [cytosol_0] + Glucuronate [cytosol_0]
   Genes: kb|g.3211.peg.1572

125. Zinc-ABC transport, EC 3.A.1.15.-, 7.2.2.s
   H2O [cytosol_0] + ATP [cytosol_0] + Zn2+ [extracellular_0] => ADP [cytosol_0] + Phosphate [cytosol_0] + Zn2+ [cytosol_0] + H+ [cytosol_0]
   Genes: (kb|g.3211.peg.4639) and (kb|g.3211.peg.4858) and (kb|g.3211.peg.4525)

126. Uridine ion-coupled transport
   H+ [extracellular_0] + Uridine [extracellular_0] <=> H+ [cytosol_0] + Uridine [cytosol_0]
   Genes: (kb|g.3211.peg.1894) or (kb|g.3211.peg.2515)

127. uridine transport in via sodium symport
   Uridine [extracellular_0] + Na+ [extracellular_0] <=> Uridine [cytosol_0] + Na+ [cytosol_0]
   Genes: kb|g.3211.peg.1729

128. melibiose transport in via symport
   H+ [extracellular_0] + Melibiose [extracellular_0] <=> H+ [cytosol_0] + Melibiose [cytosol_0]
   Genes: kb|g.3211.peg.2571

129. phosphate ABC transporter permease protein
   PPi [cytosol_0] + H+ [cytosol_0] => PPi [extracellular_0] + H+ [extracellular_0]
   Genes: (kb|g.3211.peg.1025) or (kb|g.3211.peg.5318)

130. Arsenate transporter
   Arsenate [cytosol_0] => Arsenate [extracellular_0]
   Genes: kb|g.3211.peg.3785

131. Potassium uptake, EC 1.A.1.-.-
   K+ [extracellular_0] <=> K+ [cytosol_0]
   Genes: (kb|g.3211.peg.2085) or (kb|g.3211.peg.2546) or (kb|g.3211.peg.1752)

132. ethanesulfonate transport via ABC system
   H2O [cytosol_0] + ATP [cytosol_0] + ethanesulfonate [extracellular_0] => ADP [cytosol_0] + Phosphate [cytosol_0] + H+ [cytosol_0] + ethanesulfonate [cytosol_0]
   Genes: (kb|g.3211.peg.130) and (kb|g.3211.peg.890) and (kb|g.3211.peg.519)

133. Dipeptide transport via ABC system (gly-gln), EC 3.6.3.23, 3.A.1.5.-
   H2O [cytosol_0] + ATP [cytosol_0] + Gly-Gln [extracellular_0] => ADP [cytosol_0] + Phosphate [cytosol_0] + H+ [cytosol_0] + Gly-Gln [cytosol_0]
   Genes: ((kb|g.3211.peg.1612) or (kb|g.3211.peg.3225) or (kb|g.3211.peg.2785)) or (kb|g.3211.peg.3238) or ((kb|g.3211.peg.319) or (kb|g.3211.peg.1270) or (kb|g.3211.peg.3787) or (kb|g.3211.peg.5251)) or (kb|g.3211.peg.3348) or ((kb|g.3211.peg.1132) or (kb|g.3211.peg.3724))

134. Dipeptide transport via ABC system (gly-asn), EC 3.A.1.5.-
   H2O [cytosol_0] + ATP [cytosol_0] + gly-asn-L [extracellular_0] => ADP [cytosol_0] + Phosphate [cytosol_0] + H+ [cytosol_0] + gly-asn-L [cytosol_0]
   Genes: ((kb|g.3211.peg.1612) or (kb|g.3211.peg.3225) or (kb|g.3211.peg.2785)) or (kb|g.3211.peg.3238) or ((kb|g.3211.peg.319) or (kb|g.3211.peg.1270) or (kb|g.3211.peg.3787) or (kb|g.3211.peg.5251)) or (kb|g.3211.peg.3348) or ((kb|g.3211.peg.1132) or (kb|g.3211.peg.3724))

135. THRt2
   H+ [extracellular_0] + L-Threonine [extracellular_0] <=> H+ [cytosol_0] + L-Threonine [cytosol_0]
   Genes: (kb|g.3211.peg.1271) or (kb|g.3211.peg.450)

136. cadmium transport out via ABC system, EC 3.6.3.3, 3.6.3.46, 3.A.3.-.-
   H2O [cytosol_0] + ATP [cytosol_0] + Cd2+ [cytosol_0] => ADP [cytosol_0] + Phosphate [cytosol_0] + H+ [cytosol_0] + Cd2+ [extracellular_0]
   Genes: (kb|g.3211.peg.258) or (kb|g.3211.peg.939)

137. Maltotriose transport via ABC system, EC 3.6.3.18
   H2O [cytosol_0] + ATP [cytosol_0] + Amylotriose [extracellular_0] => ADP [cytosol_0] + Phosphate [cytosol_0] + H+ [cytosol_0] + Amylotriose [cytosol_0]
   Genes: ((kb|g.3211.peg.2351) or (kb|g.3211.peg.3334) or (kb|g.3211.peg.3156)) or ((kb|g.3211.peg.2781) and (kb|g.3211.peg.2992) and (kb|g.3211.peg.2452) and (kb|g.3211.peg.2658))

138. calcium transport in/out via proton antiporter, EC 2.A.19.-.-
   Ca2+ [cytosol_0] + H+ [extracellular_0] <=> Ca2+ [extracellular_0] + H+ [cytosol_0]
   Genes: kb|g.3211.peg.3118

139. cytosine transport in via proton symport
   H+ [extracellular_0] + Cytosine [extracellular_0] <=> H+ [cytosol_0] + Cytosine [cytosol_0]
   Genes: unknown gene and (kb|g.3211.peg.934)

140. 2-dehydro-3-deoxy-D-gluconate transport via proton symport, reversible
   H+ [extracellular_0] + 2-keto-3-deoxygluconate [extracellular_0] <=> H+ [cytosol_0] + 2-keto-3-deoxygluconate [cytosol_0]
   Genes: kb|g.3211.peg.1016

141. FE3t4
   fe3 [extracellular_0] => fe3 [cytosol_0]
   Genes: (kb|g.3211.peg.4285) and (kb|g.3211.peg.4360)

142. L-methionine S-oxide transport via ABC system
   H2O [cytosol_0] + ATP [cytosol_0] + L-Methionine S-oxide [extracellular_0] => ADP [cytosol_0] + Phosphate [cytosol_0] + H+ [cytosol_0] + L-Methionine S-oxide [cytosol_0]
   Genes: ((kb|g.3211.peg.3478) or (kb|g.3211.peg.3981)) and (kb|g.3211.peg.3134) and unknown gene

143. cysteate transport via ABC system
   H2O [cytosol_0] + ATP [cytosol_0] + L-Cysteate [extracellular_0] => ADP [cytosol_0] + Phosphate [cytosol_0] + H+ [cytosol_0] + L-Cysteate [cytosol_0]
   Genes: (kb|g.3211.peg.130) and (kb|g.3211.peg.890) and (kb|g.3211.peg.519)

144. Mercury (Hg+2) ABC transporter
   H2O [cytosol_0] + ATP [cytosol_0] + Hg2+ [cytosol_0] => ADP [cytosol_0] + Phosphate [cytosol_0] + H+ [cytosol_0] + Hg2+ [extracellular_0]
   Genes: (kb|g.3211.peg.258) or (kb|g.3211.peg.939)

145. L-Arginine-ABC transport, EC 3.6.3.21, 3.A.1.3.-
   H2O [cytosol_0] + ATP [cytosol_0] + L-Arginine [extracellular_0] => ADP [cytosol_0] + Phosphate [cytosol_0] + L-Arginine [cytosol_0] + H+ [cytosol_0]
   Genes: (kb|g.3211.peg.2075) or (kb|g.3211.peg.2468) or (kb|g.3211.peg.2884) or (kb|g.3211.peg.2203)

146. Ferrichrome ABC transport
   H2O [cytosol_0] + ATP [cytosol_0] + Ferrichrome [extracellular_0] => ADP [cytosol_0] + Phosphate [cytosol_0] + H+ [cytosol_0] + Ferrichrome [cytosol_0]
   Genes: (kb|g.3211.peg.3921) and (kb|g.3211.peg.3547) and unknown gene and (kb|g.3211.peg.3929)

147. butanesulfonate transport via ABC system
   H2O [cytosol_0] + ATP [cytosol_0] + butanesulfonate [extracellular_0] => ADP [cytosol_0] + Phosphate [cytosol_0] + H+ [cytosol_0] + butanesulfonate [cytosol_0]
   Genes: (kb|g.3211.peg.130) and (kb|g.3211.peg.890) and (kb|g.3211.peg.519)

148. galactarate transport in via proton symport, EC 2.A.3.1.-
   H+ [extracellular_0] + D-Mucic acid [extracellular_0] <=> H+ [cytosol_0] + D-Mucic acid [cytosol_0]
   Genes: (kb|g.3211.peg.2022) or (kb|g.3211.peg.178)

149. galacturonate transport in via proton symport, EC 2.A.1.14.-
   H+ [extracellular_0] + D-Galacturonate [extracellular_0] <=> H+ [cytosol_0] + D-Galacturonate [cytosol_0]
   Genes: kb|g.3211.peg.1572

150. L-lactate reversible transport via proton symport
   H+ [extracellular_0] + L-Lactate [extracellular_0] <=> H+ [cytosol_0] + L-Lactate [cytosol_0]
   Genes: (kb|g.3211.peg.3081) or (kb|g.3211.peg.957)

151. Hexadecanoate transport via proton symport
   H+ [extracellular_0] + Palmitate [extracellular_0] <=> H+ [cytosol_0] + Palmitate [cytosol_0]
   Genes: kb|g.3211.peg.757

152. Dipeptide transport via ABC system (ala-gly), EC 3.6.3.23, 3.A.1.5.-
   H2O [cytosol_0] + ATP [cytosol_0] + L-alanylglycine [extracellular_0] => ADP [cytosol_0] + Phosphate [cytosol_0] + H+ [cytosol_0] + L-alanylglycine [cytosol_0]
   Genes: ((kb|g.3211.peg.1612) or (kb|g.3211.peg.3225) or (kb|g.3211.peg.2785)) or (kb|g.3211.peg.3238) or ((kb|g.3211.peg.319) or (kb|g.3211.peg.1270) or (kb|g.3211.peg.3787) or (kb|g.3211.peg.5251)) or (kb|g.3211.peg.3348) or ((kb|g.3211.peg.1132) or (kb|g.3211.peg.3724))

153. MOPS transport via ABC system
   H2O [cytosol_0] + ATP [cytosol_0] + MOPS [extracellular_0] => ADP [cytosol_0] + Phosphate [cytosol_0] + H+ [cytosol_0] + MOPS [cytosol_0]
   Genes: (kb|g.3211.peg.130) and (kb|g.3211.peg.890) and (kb|g.3211.peg.519)

154. deoxyuridine transport in via proton symport
   H+ [extracellular_0] + Deoxyuridine [extracellular_0] <=> H+ [cytosol_0] + Deoxyuridine [cytosol_0]
   Genes: (kb|g.3211.peg.1894) or (kb|g.3211.peg.2515)

155. D-Galactose ABC transport
   H2O [cytosol_0] + ATP [cytosol_0] + Galactose [extracellular_0] => ADP [cytosol_0] + Phosphate [cytosol_0] + H+ [cytosol_0] + Galactose [cytosol_0]
   Genes: unknown gene and (kb|g.3211.peg.1486) and (kb|g.3211.peg.1402)

156. Cob(1)alamin transport via ABC system, EC 3.6.3.33
   H2O [cytosol_0] + ATP [cytosol_0] + Cbl [extracellular_0] => ADP [cytosol_0] + Phosphate [cytosol_0] + H+ [cytosol_0] + Cbl [cytosol_0]
   Genes: (kb|g.3211.peg.1640) and (kb|g.3211.peg.1656) and (kb|g.3211.peg.1287) and (kb|g.3211.peg.3260)

157. L-tryptophan transport in via proton symport, EC 2.A.3.1.-
   L-Tryptophan [extracellular_0] + H+ [extracellular_0] <=> L-Tryptophan [cytosol_0] + H+ [cytosol_0]
   Genes: (kb|g.3211.peg.3117) or (kb|g.3211.peg.1160) or (kb|g.3211.peg.3900)

158. Cyanate transport via proton symport
   H+ [extracellular_0] + Cyanate [extracellular_0] <=> H+ [cytosol_0] + Cyanate [cytosol_0]
   Genes: kb|g.3211.peg.168

159. nitrate transport in via proton symport
   H+ [extracellular_0] + Nitrate [extracellular_0] <=> H+ [cytosol_0] + Nitrate [cytosol_0]
   Genes: (kb|g.3211.peg.1968) or (kb|g.3211.peg.3848)

160. Nitrate reductase (Menaquinol-8)
   2 H+ [cytosol_0] + Nitrate [cytosol_0] + Menaquinol 8 [cytosol_0] <=> H2O [cytosol_0] + 2 H+ [extracellular_0] + Nitrite [cytosol_0] + Menaquinone 8 [cytosol_0]
   Genes: (((kb|g.3211.peg.3972) or (kb|g.3211.peg.1810)) and ((kb|g.3211.peg.1150) or (kb|g.3211.peg.3144)) and ((kb|g.3211.peg.1129) or (kb|g.3211.peg.3575)) and ((kb|g.3211.peg.1033) or (kb|g.3211.peg.3288))) or (kb|g.3211.peg.1575) or (kb|g.3211.peg.783)

161. nitrite transport in via proton symport
   H+ [extracellular_0] + Nitrite [extracellular_0] <=> H+ [cytosol_0] + Nitrite [cytosol_0]
   Genes: (kb|g.3211.peg.1968) or (kb|g.3211.peg.3848)

162. Trimethylamine N-oxide reductase (menaquinol 8)
   H+ [extracellular_0] + (CH3)3NO [extracellular_0] + Menaquinol 8 [cytosol_0] <=> H2O [extracellular_0] + (CH3)3N [extracellular_0] + Menaquinone 8 [cytosol_0]
   Genes: ((kb|g.3211.peg.4010) or (kb|g.3211.peg.4609)) or (kb|g.3211.peg.4710) or (kb|g.3211.peg.4018)

163. Trimethylamine N-oxide reductase (demethylmenaquinol 8)
   H+ [extracellular_0] + (CH3)3NO [extracellular_0] + 2-Demethylmenaquinol 8 [cytosol_0] <=> H2O [extracellular_0] + (CH3)3N [extracellular_0] + 2-Demethylmenaquinone 8 [cytosol_0]
   Genes: ((kb|g.3211.peg.4010) or (kb|g.3211.peg.4609)) or (kb|g.3211.peg.4710) or (kb|g.3211.peg.4018)

164. Hydrogenase (Demethylmenaquinone-8: 2 protons), EC 1.18.99.1
   2 H+ [cytosol_0] + H2 [cytosol_0] + 2-Demethylmenaquinone 8 [cytosol_0] => 2 H+ [extracellular_0] + 2-Demethylmenaquinol 8 [cytosol_0]
   Genes: ((kb|g.3211.peg.5174) or (kb|g.3211.peg.84)) and ((kb|g.3211.peg.294) or (kb|g.3211.peg.5137))

165. Hydrogenase (menaquinone8: 2 protons), EC 1.18.99.1
   2 H+ [cytosol_0] + H2 [cytosol_0] + Menaquinone 8 [cytosol_0] => 2 H+ [extracellular_0] + Menaquinol 8 [cytosol_0]
   Genes: ((kb|g.3211.peg.5174) or (kb|g.3211.peg.84)) and ((kb|g.3211.peg.294) or (kb|g.3211.peg.5137))

166. cytochrome oxidase bd (menaquinol-8: 2 protons)
   0.5 O2 [cytosol_0] + 2 H+ [cytosol_0] + Menaquinol 8 [cytosol_0] => H2O [cytosol_0] + 2 H+ [extracellular_0] + Menaquinone 8 [cytosol_0]
   Genes: ((kb|g.3211.peg.853) or (kb|g.3211.peg.302) or (kb|g.3211.peg.2669)) or (kb|g.3211.peg.1798) or (kb|g.3211.peg.1654) or ((kb|g.3211.peg.2303) or (kb|g.3211.peg.968)) or (kb|g.3211.peg.1903) or (kb|g.3211.peg.1527) or (kb|g.3211.peg.2887)

167. Nitrate reductase (Ubiquinol-8), EC 1.7.99.4
   2 H+ [cytosol_0] + Nitrate [cytosol_0] + Ubiquinol-8 [cytosol_0] => H2O [cytosol_0] + 2 H+ [extracellular_0] + Nitrite [cytosol_0] + Ubiquinone-8 [cytosol_0]
   Genes: (((kb|g.3211.peg.3972) or (kb|g.3211.peg.1810)) and ((kb|g.3211.peg.1150) or (kb|g.3211.peg.3144)) and ((kb|g.3211.peg.1129) or (kb|g.3211.peg.3575)) and ((kb|g.3211.peg.1033) or (kb|g.3211.peg.3288))) or (kb|g.3211.peg.1575) or ((kb|g.3211.peg.1366) and (kb|g.3211.peg.1724) and (kb|g.3211.peg.1804) and (kb|g.3211.peg.1948))

168. L-idonate transport via proton symport, reversible, EC 3.6.3.-
   H+ [extracellular_0] + L-Idonate [extracellular_0] <=> H+ [cytosol_0] + L-Idonate [cytosol_0]
   Genes: kb|g.3211.peg.2387

169. Proton sodium antiport
   H+ [cytosol_0] + Na+ [extracellular_0] <=> H+ [extracellular_0] + Na+ [cytosol_0]
   Genes: kb|g.3211.peg.1360

170. Dipeptide transport via ABC system (gly-met), EC 3.6.3.23, 3.A.1.5.-
   H2O [cytosol_0] + ATP [cytosol_0] + Gly-Met [extracellular_0] => ADP [cytosol_0] + Phosphate [cytosol_0] + H+ [cytosol_0] + Gly-Met [cytosol_0]
   Genes: ((kb|g.3211.peg.1612) or (kb|g.3211.peg.3225) or (kb|g.3211.peg.2785)) or (kb|g.3211.peg.3238) or ((kb|g.3211.peg.319) or (kb|g.3211.peg.1270) or (kb|g.3211.peg.3787) or (kb|g.3211.peg.5251)) or (kb|g.3211.peg.3348) or ((kb|g.3211.peg.1132) or (kb|g.3211.peg.3724))

171. Uracil ion-coupled transport, EC 2.A.40.-.-
   H+ [extracellular_0] + Uracil [extracellular_0] <=> H+ [cytosol_0] + Uracil [cytosol_0]
   Genes: (kb|g.3211.peg.4859) or (kb|g.3211.peg.1532)

172. Lactose transport via proton symport
   H+ [extracellular_0] + LACT [extracellular_0] <=> H+ [cytosol_0] + LACT [cytosol_0]
   Genes: kb|g.3211.peg.537

173. D-Xylose-ABC transport
   H2O [cytosol_0] + ATP [cytosol_0] + Xylose [extracellular_0] => ADP [cytosol_0] + Phosphate [cytosol_0] + H+ [cytosol_0] + Xylose [cytosol_0]
   Genes: (kb|g.3211.peg.995) and (kb|g.3211.peg.878) and unknown gene

174. Lead (Pb+2) ABC transporter
   H2O [cytosol_0] + ATP [cytosol_0] + Pb [cytosol_0] => ADP [cytosol_0] + Phosphate [cytosol_0] + H+ [cytosol_0] + Pb [extracellular_0]
   Genes: (kb|g.3211.peg.258) or (kb|g.3211.peg.939)

175. ADNt2r
   H+ [extracellular_0] + Adenosine [extracellular_0] <=> H+ [cytosol_0] + Adenosine [cytosol_0]
   Genes: (kb|g.3211.peg.1894) or (kb|g.3211.peg.2515)

176. cobalt transport in/out via permease (no H+)
   Co2+ [cytosol_0] <=> Co2+ [extracellular_0]
   Genes: kb|g.3211.peg.3108

177. D-alanine transport in via proton symport, EC 2.A.3.1.-
   H+ [extracellular_0] + D-Alanine [extracellular_0] <=> H+ [cytosol_0] + D-Alanine [cytosol_0]
   Genes: ((kb|g.3211.peg.3557) and unknown gene) or (kb|g.3211.peg.3557)

178. Maltose-ABC transport, EC 3.6.3.18, 3.6.3.19, 3.A.1.1.-
   H2O [cytosol_0] + ATP [cytosol_0] + Maltose [extracellular_0] => ADP [cytosol_0] + Phosphate [cytosol_0] + H+ [cytosol_0] + Maltose [cytosol_0]
   Genes: (kb|g.3211.peg.2452) or ((kb|g.3211.peg.2781) and (kb|g.3211.peg.2992) and (kb|g.3211.peg.2658)) or (kb|g.3211.peg.899) or ((kb|g.3211.peg.2351) or (kb|g.3211.peg.3334) or (kb|g.3211.peg.3156))

179. Gly-Phe ABC transporters, EC 3.A.1.5.-
   H2O [cytosol_0] + ATP [cytosol_0] + Gly-Phe [extracellular_0] => ADP [cytosol_0] + Phosphate [cytosol_0] + Gly-Phe [cytosol_0]
   Genes: ((kb|g.3211.peg.1612) or (kb|g.3211.peg.3225) or (kb|g.3211.peg.2785)) or (kb|g.3211.peg.3238) or ((kb|g.3211.peg.319) or (kb|g.3211.peg.1270) or (kb|g.3211.peg.3787) or (kb|g.3211.peg.5251)) or (kb|g.3211.peg.3348) or ((kb|g.3211.peg.1132) or (kb|g.3211.peg.3724))

180. Thiamin-ABC transport, EC 7.6.2.p
   H2O [cytosol_0] + ATP [cytosol_0] + Thiamin [extracellular_0] => ADP [cytosol_0] + Phosphate [cytosol_0] + H+ [cytosol_0] + Thiamin [cytosol_0]
   Genes: (kb|g.3211.peg.3481) and (kb|g.3211.peg.3375) and (kb|g.3211.peg.3532)

181. Urea transport via facilitate diffusion
   Urea [extracellular_0] <=> Urea [cytosol_0]
   Genes: unknown gene

182. Putrescine-ABC transport, EC 3.6.3.31
   H2O [cytosol_0] + ATP [cytosol_0] + Putrescine [extracellular_0] => ADP [cytosol_0] + Phosphate [cytosol_0] + H+ [cytosol_0] + Putrescine [cytosol_0]
   Genes: (kb|g.3211.peg.2036) and ((kb|g.3211.peg.4374) or (kb|g.3211.peg.5269)) and (kb|g.3211.peg.2195) and ((kb|g.3211.peg.5124) or (kb|g.3211.peg.4953)) and ((kb|g.3211.peg.5321) or (kb|g.3211.peg.4307)) and ((kb|g.3211.peg.5087) or (kb|g.3211.peg.4797)) and (kb|g.3211.peg.2424)

183. Cobalamin uptake in via ABC transport, EC 3.6.3.33
   H2O [cytosol_0] + ATP [cytosol_0] + Vitamin B12r [extracellular_0] => ADP [cytosol_0] + Phosphate [cytosol_0] + H+ [cytosol_0] + Vitamin B12r [cytosol_0]
   Genes: (kb|g.3211.peg.1656) and (kb|g.3211.peg.1287) and (kb|g.3211.peg.3260)

184. Dipeptide transport via ABC system (ala-thr), EC 3.A.1.5.-
   H2O [cytosol_0] + ATP [cytosol_0] + ala-L-Thr-L [extracellular_0] => ADP [cytosol_0] + Phosphate [cytosol_0] + H+ [cytosol_0] + ala-L-Thr-L [cytosol_0]
   Genes: ((kb|g.3211.peg.1612) or (kb|g.3211.peg.3225) or (kb|g.3211.peg.2785)) or (kb|g.3211.peg.3238) or ((kb|g.3211.peg.319) or (kb|g.3211.peg.1270) or (kb|g.3211.peg.3787) or (kb|g.3211.peg.5251)) or (kb|g.3211.peg.3348) or ((kb|g.3211.peg.1132) or (kb|g.3211.peg.3724))

185. Tetradecanoate transport via proton symport
   H+ [extracellular_0] + Myristic acid [extracellular_0] <=> H+ [cytosol_0] + Myristic acid [cytosol_0]
   Genes: kb|g.3211.peg.757

186. D-Methionine-ABC transport, EC 7.4.2.j
   H2O [cytosol_0] + ATP [cytosol_0] + D-Methionine [extracellular_0] => ADP [cytosol_0] + Phosphate [cytosol_0] + H+ [cytosol_0] + D-Methionine [cytosol_0]
   Genes: ((kb|g.3211.peg.3478) or (kb|g.3211.peg.3981)) and (kb|g.3211.peg.3134) and unknown gene

187. Dipeptide transport via ABC system (gly-pro-L), EC 3.A.1.5.-
   H2O [cytosol_0] + ATP [cytosol_0] + gly-pro-L [extracellular_0] => ADP [cytosol_0] + Phosphate [cytosol_0] + H+ [cytosol_0] + gly-pro-L [cytosol_0]
   Genes: ((kb|g.3211.peg.1612) or (kb|g.3211.peg.3225) or (kb|g.3211.peg.2785)) or (kb|g.3211.peg.3238) or ((kb|g.3211.peg.319) or (kb|g.3211.peg.1270) or (kb|g.3211.peg.3787) or (kb|g.3211.peg.5251)) or (kb|g.3211.peg.3348) or ((kb|g.3211.peg.1132) or (kb|g.3211.peg.3724))

188. allantoin transport in via proton symport
   H+ [extracellular_0] + Allantoin [extracellular_0] <=> H+ [cytosol_0] + Allantoin [cytosol_0]
   Genes: kb|g.3211.peg.666

189. L-Glutamate-ABC transport, EC 3.6.3.21
   H2O [cytosol_0] + ATP [cytosol_0] + L-Glutamate [extracellular_0] => ADP [cytosol_0] + Phosphate [cytosol_0] + L-Glutamate [cytosol_0] + H+ [cytosol_0]
   Genes: (kb|g.3211.peg.3300) and ((kb|g.3211.peg.3595) or (kb|g.3211.peg.3066)) and ((kb|g.3211.peg.3514) or (kb|g.3211.peg.3441)) and ((kb|g.3211.peg.3381) or (kb|g.3211.peg.3705))

190. hydrogenase (ubiquinone-8: 2 protons), EC 1.18.99.1
   2 H+ [cytosol_0] + H2 [cytosol_0] + Ubiquinone-8 [cytosol_0] => 2 H+ [extracellular_0] + Ubiquinol-8 [cytosol_0]
   Genes: (((kb|g.3211.peg.5174) or (kb|g.3211.peg.84)) and ((kb|g.3211.peg.294) or (kb|g.3211.peg.5137))) or (((kb|g.3211.peg.853) or (kb|g.3211.peg.302) or (kb|g.3211.peg.2669)) and (kb|g.3211.peg.823) and (kb|g.3211.peg.2384) and (kb|g.3211.peg.2391) and (kb|g.3211.peg.2391) and (kb|g.3211.peg.2079) and (kb|g.3211.peg.2165) and (kb|g.3211.peg.2391) and (kb|g.3211.peg.2364) and ((kb|g.3211.peg.2722) or (kb|g.3211.peg.1308)))

191. TYRt6, EC 2.A.3.1.-
   H+ [extracellular_0] + L-Tyrosine [extracellular_0] <=> H+ [cytosol_0] + L-Tyrosine [cytosol_0]
   Genes: (kb|g.3211.peg.3117) or (kb|g.3211.peg.4699)

192. Deoxycytidine ion-coupled transport
   H+ [extracellular_0] + Deoxycytidine [extracellular_0] <=> H+ [cytosol_0] + Deoxycytidine [cytosol_0]
   Genes: (kb|g.3211.peg.1894) or (kb|g.3211.peg.2515)

193. Fe3+-ABC transport, EC 3.6.3.30, 7.2.2.e
   H2O [cytosol_0] + ATP [cytosol_0] + fe3 [extracellular_0] => ADP [cytosol_0] + Phosphate [cytosol_0] + H+ [cytosol_0] + fe3 [cytosol_0]
   Genes: unknown gene

194. H2Ot5
   H2O [cytosol_0] => H2O [extracellular_0]
   Genes: unknown gene

195. CO2 transport via diffusion
   CO2 [extracellular_0] <=> CO2 [cytosol_0]
   Genes: unknown gene

196. O2 transport via diffusion
   O2 [extracellular_0] <=> O2 [cytosol_0]
   Genes: unknown gene

197. Menaquinone transport
   Menaquinone 7 [extracellular_0] => Menaquinone 7 [cytosol_0]
   Genes: unknown gene

198. riboflavin transport in/out via proton symport
   H+ [extracellular_0] + Riboflavin [extracellular_0] => H+ [cytosol_0] + Riboflavin [cytosol_0]
   Genes: unknown gene

199. magnesium transport in/out via permease (no H+), EC 1.A.35.-.-
   Mg [cytosol_0] <=> Mg [extracellular_0]
   Genes: kb|g.3211.peg.3108

200. magnesium transport via ABC system, EC 3.6.3.2, 7.2.2.m
   H2O [cytosol_0] + ATP [cytosol_0] + Mg [extracellular_0] => ADP [cytosol_0] + Phosphate [cytosol_0] + H+ [cytosol_0] + Mg [cytosol_0]
   Genes: unknown gene

201. Lysine/Cadaverine antiporter
   L-Lysine [extracellular_0] + H+ [extracellular_0] + Cadaverine [cytosol_0] <=> L-Lysine [cytosol_0] + H+ [cytosol_0] + Cadaverine [extracellular_0]
   Genes: kb|g.3211.peg.2453

202. LYSt3r
   L-Lysine [cytosol_0] + H+ [extracellular_0] <=> L-Lysine [extracellular_0] + H+ [cytosol_0]
   Genes: kb|g.3211.peg.547

203. L-lysine reversible transport via proton symport
   L-Lysine [extracellular_0] + H+ [extracellular_0] <=> L-Lysine [cytosol_0] + H+ [cytosol_0]
   Genes: kb|g.3211.peg.1120

204. L-Lysine-ABC transport, EC 3.6.3.21
   H2O [cytosol_0] + ATP [cytosol_0] + L-Lysine [extracellular_0] => ADP [cytosol_0] + Phosphate [cytosol_0] + L-Lysine [cytosol_0] + H+ [cytosol_0]
   Genes: kb|g.3211.peg.947

205. D-Ribose ABC transport, EC 3.6.3.17
   H2O [cytosol_0] + ATP [cytosol_0] + D-Ribose [extracellular_0] => ADP [cytosol_0] + Phosphate [cytosol_0] + H+ [cytosol_0] + D-Ribose [cytosol_0]
   Genes: (kb|g.3211.peg.3823) and (kb|g.3211.peg.3143) and (kb|g.3211.peg.3957) and (kb|g.3211.peg.3113)

206. D-ribose transport out via ABC system, EC 3.A.1.2.-
   H2O [cytosol_0] + ATP [cytosol_0] + D-Ribose [cytosol_0] => ADP [cytosol_0] + Phosphate [cytosol_0] + H+ [cytosol_0] + D-Ribose [extracellular_0]
   Genes: (kb|g.3211.peg.3823) and (kb|g.3211.peg.3143) and (kb|g.3211.peg.3957) and (kb|g.3211.peg.3113)

207. succinate transporter in/out via proton symport, EC 2.A.56.-.-
   Succinate [extracellular_0] + H+ [extracellular_0] <=> Succinate [cytosol_0] + H+ [cytosol_0]
   Genes: (kb|g.3211.peg.3321) or ((kb|g.3211.peg.3279) or (kb|g.3211.peg.2930) or (kb|g.3211.peg.5130))

208. Succintate transport via proton symport (3 H)
   Succinate [extracellular_0] + 3 H+ [extracellular_0] <=> Succinate [cytosol_0] + 3 H+ [cytosol_0]
   Genes: (kb|g.3211.peg.2115) and (kb|g.3211.peg.2404)

209. Citrate transport via succinate antiport
   Succinate [cytosol_0] + Citrate [extracellular_0] <=> Succinate [extracellular_0] + Citrate [cytosol_0]
   Genes: (kb|g.3211.peg.740) or (kb|g.3211.peg.3301)

210. Copper transport via ABC system
   H2O [cytosol_0] + ATP [cytosol_0] + Cu2+ [extracellular_0] => ADP [cytosol_0] + Phosphate [cytosol_0] + Cu2+ [cytosol_0] + H+ [cytosol_0]
   Genes: (kb|g.3211.peg.258) or (kb|g.3211.peg.939)

211. Copper export via ATPase, EC 3.6.3.-, 3.6.3.4, 3.A.3.-.-
   H2O [cytosol_0] + ATP [cytosol_0] + Cu2+ [cytosol_0] => ADP [cytosol_0] + Phosphate [cytosol_0] + Cu2+ [extracellular_0] + H+ [cytosol_0]
   Genes: (kb|g.3211.peg.258) or (kb|g.3211.peg.939)

Subsystem: Transport